Glycolysis / Gluconeogenesis in Parvimonas micra
Subsystem of KBase model GCF_000800295.1, a genome-scale metabolic model of Parvimonas micra. It holds 12 reactions and 12 genes.
The model file names no subsystems; reactions are grouped by the subsystem or pathway that their identifiers have in BiGG, VMH, KEGG or MetaCyc, so a group may be only a fragment of its pathway.

reaction | equation | compartment | EC | gene rule | PMID
rxn00148_c0: ATP:pyruvate 2-O-phosphotransferase | ATP + Pyruvate <=> ADP + Phosphoenolpyruvate + H+ | cytosol | 2.7.1.40 | NW74_RS04250 | -
rxn00459_c0: 2-phospho-D-glycerate hydro-lyase (phosphoenolpyruvate-forming) | 2-Phospho-D-glycerate <=> H2O + Phosphoenolpyruvate | cytosol | 4.2.1.11 | NW74_RS03505 | -
rxn00781_c0: D-Glyceraldehyde-3-phosphate:NAD+ oxidoreductase(phosphorylating) | NAD + Phosphate + Glyceraldehyde3-phosphate <=> NADH + H+ + 1,3-Bisphospho-D-glycerate | cytosol | 1.2.1.12, 1.2.1.59 | NW74_RS03490 | -
rxn01100_c0: ATP:3-phospho-D-glycerate 1-phosphotransferase | ATP + 3-Phosphoglycerate <=> ADP + 1,3-Bisphospho-D-glycerate | cytosol | 2.7.2.3 | NW74_RS03495 | -
rxn00747_c0: D-glyceraldehyde-3-phosphate aldose-ketose-isomerase | Glyceraldehyde3-phosphate <=> Glycerone-phosphate | cytosol | 5.3.1.1 | NW74_RS03500 | -
rxn01871_c0: acetyl-CoA:enzyme N6-(dihydrolipoyl)lysine S-acetyltransferase | Acetyl-CoA + Dihydrolipoamide <=> CoA + S-Acetyldihydrolipoamide | cytosol | 2.3.1.12 | NW74_RS05165 | -
rxn01106_c0: 2-Phospho-D-glycerate 2,3-phosphomutase | 2-Phospho-D-glycerate <=> 3-Phosphoglycerate | cytosol | 5.4.2.1, 5.4.2.11, 5.4.2.12 | NW74_RS01385 | -
rxn00543_c0: Ethanol:NAD+ oxidoreductase | NAD + Ethanol <=> NADH + H+ + Acetaldehyde | cytosol | 1.1.1.1, 1.1.1.71 | NW74_RS07640 and NW74_RS00650 and NW74_RS00005 | -
rxn00506_c0: Acetaldehyde:NAD+ oxidoreductase | H2O + NAD + Acetaldehyde => NADH + Acetate + 2 H+ | cytosol | 1.2.1.3, 1.2.1.5 | NW74_RS01690 | -
rxn01977_c0: alpha-D-Glucose 6-phosphate ketol-isomerase | D-glucose-6-phosphate <=> beta-D-Glucose 6-phosphate | cytosol | 5.1.3.15, 5.3.1.9 | NW74_RS01755 | -
rxn02380_c0: beta-D-Glucose 6-phosphate ketol-isomerase | beta-D-Glucose 6-phosphate <=> D-fructose-6-phosphate | cytosol | 5.3.1.9 | NW74_RS01755 | -
rxn00704_c0: alpha-D-Glucose 1-phosphate 1,6-phosphomutase | D-glucose-6-phosphate => Glucose-1-phosphate | cytosol | 5.4.2.2, 5.4.2.5 | - | -

Genes: NW74_RS04250, NW74_RS03490, NW74_RS01690, NW74_RS01755, NW74_RS03500, NW74_RS05165, NW74_RS03495, NW74_RS01385, NW74_RS07640, NW74_RS00650, NW74_RS00005, NW74_RS03505